# Cardiolipin Biosynthesis CL(a-13:0/i-13:0/a-21:0/i-21:0) (SMP0045664, PW046570)

Organism: Homo sapiens
Category: Metabolite Pathway / Disease

## Steps
1. NADH + Dihydroxyacetone phosphate + Hydrogen Ion => NAD + Glycerol 3-phosphate; catalyst: Glycerol-3-phosphate dehydrogenase [NAD(+)], cytoplasmic (GPD1)
2. Anteisotridecanoyl-CoA + Glycerol 3-phosphate => Coenzyme A + LPA(a-13:0/0:0); catalyst: Glycerol-3-phosphate acyltransferase 1, mitochondrial (GPAM)
3. LPA(a-13:0/0:0) + Isotridecanoyl-CoA => Coenzyme A + PA(a-13:0/i-13:0); catalyst: 1-acyl-sn-glycerol-3-phosphate acyltransferase epsilon (AGPAT5)
4. Cytidine triphosphate + PA(a-13:0/i-13:0) => CDP-DG(a-13:0/i-13:0) + Pyrophosphate; catalyst: Phosphatidate cytidylyltransferase 2 (CDS2); EC 2.7.7.41
5. CDP-DG(a-13:0/i-13:0) + Glycerol 3-phosphate => Cytidine monophosphate + PGP(a-13:0/i-13:0); catalyst: CDP-diacylglycerol--glycerol-3-phosphate 3-phosphatidyltransferase, mitochondrial (PGS1); EC 2.7.8.5
6. PGP(a-13:0/i-13:0) + Water => PG(a-13:0/i-13:0) + Phosphate; catalyst: Phosphatidylglycerophosphatase and protein-tyrosine phosphatase 1 (PTPMT1)
7. CDP-DG(a-21:0/i-21:0) + PG(a-13:0/i-13:0) => Cytidine monophosphate + CL(a-13:0/i-13:0/a-21:0/i-21:0); catalyst: Cardiolipin synthase (CRLS1)

## Linked pathways
Glycolysis via Dihydroxyacetone phosphate

## Proteins
Phosphatidate cytidylyltransferase 2 (CDS2, O95674); Cardiolipin synthase (CRLS1, Q9UJA2); CDP-diacylglycerol--glycerol-3-phosphate 3-phosphatidyltransferase, mitochondrial (PGS1, Q32NB8); Glycerol-3-phosphate acyltransferase 1, mitochondrial (GPAM, Q9HCL2); Glycerol-3-phosphate dehydrogenase [NAD(+)], cytoplasmic (GPD1, P21695); Phosphatidylglycerophosphatase and protein-tyrosine phosphatase 1 (PTPMT1, Q8WUK0); 1-acyl-sn-glycerol-3-phosphate acyltransferase epsilon (AGPAT5, Q9NUQ2)

## Metabolites
Anteisotridecanoyl-CoA; CDP-DG(a-13:0/i-13:0); CDP-DG(a-21:0/i-21:0); CL(a-13:0/i-13:0/a-21:0/i-21:0); Coenzyme A; Cytidine monophosphate; Cytidine triphosphate; Dihydroxyacetone phosphate; Glycerol 3-phosphate; Hydrogen Ion; Isotridecanoyl-CoA; LPA(a-13:0/0:0); NAD; NADH; PA(a-13:0/i-13:0); PG(a-13:0/i-13:0); PGP(a-13:0/i-13:0); Phosphate; Pyrophosphate; Water

## Summary
Cardiolipin (CL) is an important component of the inner mitochondrial membrane where it constitutes about 20% of the total lipid composition. It is essential for the optimal function of numerous enzymes that are involved in mitochondrial energy metabolism. (Wikipedia) Cardiolipin biosynthesis occurs mainly in the mitochondria, but there also exists an alternative synthesis route for CDP-diacylglycerol that takes place in the endoplasmic reticulum. This second route may supplement this pathway. All membrane-localized enzymes are coloured dark green in the image. First, dihydroxyacetone phosphate (or glycerone phosphate) from glycolysis is used by the cytosolic enzyme glycerol-3-phosphate dehydrogenase [NAD(+)] to synthesize sn-glycerol 3-phosphate. Second, the mitochondrial outer membrane enzyme glycerol-3-phosphate acyltransferase esterifies an acyl-group to the sn-1 position of sn-glycerol 3-phosphate to form 1-acyl-sn-glycerol 3-phosphate (lysophosphatidic acid or LPA). Third, the enzyme 1-acyl-sn-glycerol-3-phosphate acyltransferase converts LPA into phosphatidic acid (PA or 1,2-diacyl-sn-glycerol 3-phosphate) by esterifying an acyl-group to the sn-2 position of the glycerol backbone. PA is then transferred to the inner mitochondrial membrane to continue cardiolipin synthesis. Fourth, magnesium-dependent phosphatidate cytidylyltransferase catalyzes the conversion of PA into CDP-diacylglycerol. Fifth, CDP-diacylglycerol--glycerol-3-phosphate 3-phosphatidyltransferase synthesizes phosphatidylglycerophosphate (PGP). Sixth, phosphatidylglycerophosphatase and protein-tyrosine phosphatase dephosphorylates PGP to form phosphatidylglycerol (PG). Last, cardiolipin synthase catalyzes the synthesis of cardiolipin by transferring a phosphatidyl group from a second CDP-diacylglycerol to PG. It requires a divalent metal cation cofactor. Newly synthesized cardiolipins undergo remodeling, a process carried out by the enzyme tafazzin. A mutated tafazzin gene disrupts this post-synthetic remodeling and causes Barth syndrome (BTHS), an X-linked human disease (PMID: 16973164). BTHS patients seem to lack acyl specificity and consequently, many potential cardiolipin species can exist (PMID: 16226238).

## References
PMID 16678169, PMID 21173190, PMID 22409430, PMID 18238778, PMID 16460752, PMID 24549054, PMID 7772607, PMID 14702039, PMID 17974005